Path2Models BMID000000142036: Ascorbate and aldarate metabolism
Organism: Danio rerio
7 reactions and 19 genes.
The model assigns no subsystems; reactions are grouped by the KEGG pathway of their KEGG reaction, so a group may be only a fragment of its pathway. Arrows are two-way because the pipeline did not curate directions.

reaction | equation | compartment | EC | gene rule | PMID
ATP:D-glucuronate 1-phosphotransferase | H(+) + 1-phosphonato-alpha-D-glucuronate(3-) + ADP ⇌ D-glucopyranuronate + ATP | intracellular | 2.7.1.43 | gkup | -
myo-Inositol:oxygen oxidoreductase | H(+) + H2O + D-glucopyranuronate ⇌ myo-inositol + dioxygen | intracellular | 1.13.99.1 | miox | -
UDP-glucuronate glucuronohydrolase | H2O + UDP-alpha-D-glucuronate(3-) ⇌ H(+) + UDP + D-glucopyranuronate | intracellular | 2.4.1.17, 3.2.1.- | ugt2b3 or ugt2a1 or 100148803 or ugt1ab or ugt2a2 or ugt5g1 or ugt1a1 or ugt2b6 | -
2,5-dioxopentanoate:NADP+ 5-oxidoreductase | H2O + NADP(+) + 2,5-dioxopentanoate ⇌ 2 H(+) + 2-oxoglutarate + NADPH | intracellular | 1.2.1.-, 1.2.1.26, 1.2.1.3 | 100332355 or aldh3a2a or aldh2.2 or aldh2.1 | -
L-Gulono-1,4-lactone lactonohydrolase | H2O + L-gulono-1,4-lactone ⇌ H(+) + L-gulonate | intracellular | 3.1.1.17, 3.1.1.25 | rgn | -
UDP-glucose:NAD+ 6-oxidoreductase | H2O + UDP-D-glucose(2-) + 2 NAD(+) ⇌ 3 H(+) + 2 NADH(2-) + UDP-alpha-D-glucuronate(3-) | intracellular | 1.1.1.22 | ugdh | -
D-Glucuronolactone:NAD+ oxidoreductase | 3 H(+) + NADH(2-) + D-glucarate ⇌ D-glucurono-6,3-lactone + 2 H2O + NAD(+) | intracellular | 1.2.1.3 | aldh9a1a.1 or 100332355 or aldh3a2a or aldh7a1 or aldh2.2 or aldh2.1 or aldh9a1b | -

Genes: ugdh, gkup, 100332355, aldh3a2a, aldh2.2, aldh2.1, miox, rgn, aldh9a1a.1, aldh7a1, aldh9a1b, ugt2b3, ugt2a1, 100148803, ugt1ab, ugt2a2, ugt5g1, ugt1a1, ugt2b6